A KEGG organism pathway
Organism: Rippkaea orientalis PCC 8802 (Prokaryotes > Bacteria > Cyanobacteriota > Rippkaea)
Genes are placed on KEGG's reference pathway by orthology. The organism may not use every step.

[Genes]
* Cyan8802_1778: DNA-directed RNA polymerase, beta subunit [K03043; EC 2.7.7.6]
* Cyan8802_1777: DNA-directed RNA polymerase, beta'' subunit [K03046; EC 2.7.7.6]
* Cyan8802_0632: DNA-directed RNA polymerase, gamma subunit [K03046; EC 2.7.7.6]
* Cyan8802_0225: DNA-directed RNA polymerase, alpha subunit [K03040; EC 2.7.7.6]
* Cyan8802_2079: DNA-directed RNA polymerase, omega subunit [K03060; EC 2.7.7.6]
* Cyan8802_4127: DNA-directed RNA polymerase, omega subunit [K03060; EC 2.7.7.6]

The pathway described above: RNA polymerase - Rippkaea orientalis PCC 8802
KEGG pathway cyh03020
Class: Genetic Information Processing > Transcription
